Model Exported from COBRA Toolbox (hongzhonglu/yeast_GEM_multi_omics_analysis): Porphyrin and chlorophyll metabolism
Organism: Saccharomyces cerevisiae S288C
13 reactions and 16 genes.

1. 5-aminolevulinate synthase
   H+ + L-glycine + succinyl-CoA → 5-aminolevulinate + CO2 + CoA  (cytoplasm)
   Genes: HEM1

2. porphobilinogen synthase
   2 5-aminolevulinate → H+ + 2 H2O + porphobilinogen  (cytoplasm)
   Genes: HEM2

3. hydroxymethylbilane synthase
   H2O + 4 porphobilinogen → 4 ammonium + preuroporphyrinogen  (cytoplasm)
   Genes: HEM3

4. uroporphyrinogen-III synthase
   preuroporphyrinogen → H2O + uroporphyrinogen III  (cytoplasm)
   Genes: HEM4

5. uroporphyrinogen decarboxylase (uroporphyrinogen III)
   4 H+ + uroporphyrinogen III → 4 CO2 + coproporphyrinogen III  (cytoplasm)
   Genes: HEM12

6. coproporphyrinogen oxidase (O2 required)
   coproporphyrinogen III + 2 H+ + oxygen → 2 CO2 + 2 H2O + protoporphyrinogen  (cytoplasm)
   Genes: HEM13

7. uroporphyrinogen methyltransferase
   2 S-adenosyl-L-methionine + uroporphyrinogen III → H+ + precorrin-2 + 2 S-adenosyl-L-homocysteine  (cytoplasm)
   Genes: MET1

8. protoporphyrinogen oxidase
   3 oxygen + 2 protoporphyrinogen → 6 H2O + 2 protoporphyrin  (cytoplasm)
   Genes: HEM14

9. ferrochelatase
   iron(2+) + protoporphyrin → ferroheme b + 2 H+  (cytoplasm)
   Genes: HEM15

10. Heme O synthase
   farnesyl diphosphate + ferroheme b + H2O → diphosphate + heme o  (cytoplasm)
   Genes: COX10

11. heme O monooxygenase
   heme o + NADH + oxygen → H2O + heme a + NAD  (cytoplasm)
   Genes: COX15 or (ARH1 and YAH1)

12. Cytochrome c apocytochrome-c-lyase
   Cytochrome c ⇌ ferroheme b + Apocytochrome c  (cytoplasm)
   Genes: CYC3 or CYT2
   Note: added after new annotation (PR #142) | MetaNetX ID curated (PR #220)

13. Fe(II):oxygen oxidoreductase; Fe2+:oxygen oxidoreductase
   4 H+ + 4 iron(2+) + oxygen ⇌ 2 H2O + 4 iron(3+)  (cytoplasm)
   Genes: YFH1
   Note: added after new annotation (PR #142)